A KEGG organism pathway
Organism: Bacillus thuringiensis YBT-1518 (Prokaryotes > Bacteria > Bacilli > Bacillus)
The steps and any description are KEGG's general ones. This genome's genes are matched to them by orthology.

[Reactions]
UDP-alpha-D-galactose <=> UDP-glucose. UDP-glucose <=> UDP-alpha-D-galactose (R00291, EC 5.1.3.2). Catalysed by UDP-glucose 4-epimerase: YBT1518_01520, YBT1518_02700, YBT1518_29620, YBT1518_30615.
D-Tagatose 6-phosphate <=> D-Tagatose 1,6-bisphosphate. D-Tagatose 6-phosphate + ATP <=> D-Tagatose 1,6-bisphosphate + ADP (R03236, EC 2.7.1.11). Catalysed by 6-phosphofructokinase 1: YBT1518_25420.
D-Tagatose 6-phosphate <=> D-Tagatose 1,6-bisphosphate. CTP + D-Tagatose 6-phosphate <=> CDP + D-Tagatose 1,6-bisphosphate (R03237, EC 2.7.1.11). Catalysed by 6-phosphofructokinase 1: YBT1518_25420.
D-Tagatose 6-phosphate <=> D-Tagatose 1,6-bisphosphate. UTP + D-Tagatose 6-phosphate <=> UDP + D-Tagatose 1,6-bisphosphate (R03238, EC 2.7.1.11). Catalysed by 6-phosphofructokinase 1: YBT1518_25420.
D-Tagatose 6-phosphate <=> D-Tagatose 1,6-bisphosphate. ITP + D-Tagatose 6-phosphate <=> IDP + D-Tagatose 1,6-bisphosphate (R03239, EC 2.7.1.11). Catalysed by 6-phosphofructokinase 1: YBT1518_25420.
alpha-D-Glucose <=> alpha-D-Glucose 6-phosphate. ATP + alpha-D-Glucose <=> ADP + alpha-D-Glucose 6-phosphate (R01786, EC 2.7.1.2). Catalysed by glucokinase: YBT1518_23535.
Sucrose => D-Glucose + D-Fructose. Sucrose + H2O <=> D-Fructose + D-Glucose (R00801, EC 3.2.1.10, 3.2.1.20). Catalysed by oligo-1,6-glucosidase: YBT1518_22250; alpha-glucosidase: YBT1518_02310.
D-Glucose 1-phosphate <=> UDP-glucose. UTP + D-Glucose 1-phosphate <=> Diphosphate + UDP-glucose (R00289, EC 2.7.7.9). Catalysed by UTP--glucose-1-phosphate uridylyltransferase: YBT1518_27090, YBT1518_29695.
D-Glucose 1-phosphate <=> alpha-D-Glucose 6-phosphate (R00959, EC 5.4.2.2). Catalysed by phosphoglucomutase: YBT1518_27095.

The pathway described above: Galactose metabolism - Bacillus thuringiensis YBT-1518
KEGG pathway bthu00052
Class: Metabolism > Carbohydrate metabolism
